Lactobacillus murinus strain UBA3408 (Tjmoutinho/Lactobacillus): Histidine metabolism
Organism: Ligilactobacillus murinus
3 reactions and 3 genes.
The model file names no subsystems; reactions are grouped by the subsystem or pathway that their identifiers have in BiGG, VMH, KEGG or MetaCyc, so a group may be only a fragment of its pathway.

1. N-Formyl-L-aspartate amidohydrolase (rxn00376_c), EC 3.5.1.15, 3.5.1.8
   H2O + N-Formyl-L-aspartate ⇌ L-Aspartate + Formate  (cytosol)
   Genes: 1622_._18_._peg_._1274

2. N-Formimino-L-glutamate formiminohydrolase (rxn01639_c), EC 3.5.3.8
   L-Glutamate + Formamide → H2O + N-Formimino-L-glutamate  (cytosol)
   Genes: 1622_._18_._peg_._1202

3. 5-Formiminotetrahydrofolate:L-glutamate N-formiminotransferase (rxn01641_c), EC 2.1.2.5
   L-Glutamate + 5-Formiminotetrahydrofolate ⇌ Tetrahydrofolate + N-Formimino-L-glutamate  (cytosol)
   Genes: 1622_._18_._peg_._1006